limonene degradation IV (anaerobic) in an organism or community that the file does not name
Subsystem of filtered-Reactions.tbl (DriesClose/Validation-PaRMMoSaHN), a genome-scale metabolic model of an organism or community that the file does not name. It holds 24 reactions and 1 gene.

reaction | equation | compartment | EC | gene rule | PMID
2,5-dioxopentanoate:NADP+ 5-oxidoreductase | H2O + NADP + 2,5-Dioxopentanoate ⇌ 2 H+ + 2-Oxoglutarate + NADPH | cytosol | 1.2.1.3, 1.1.1.70 | HFBJIN_10130 | -
Acetaldehyde:NAD+ oxidoreductase | H2O + NAD + Acetaldehyde → 2 H+ + NADH + Acetate | cytosol | 1.2.1.3, 1.1.1.70 | HFBJIN_10130 | -
3-aminopropanal:NAD+ oxidoreductase | 2 H+ + NADH + beta-Alanine ⇌ H2O + NAD + 3-Aminopropanal | cytosol | 1.2.1.3, 1.1.1.70 | HFBJIN_10130 | -
D-Glyceraldehyde:NAD+ oxidoreductase | H2O + NAD + D-Glyceraldehyde → 2 H+ + NADH + Glycerate | cytosol | 1.2.1.3, 1.1.1.70 | HFBJIN_10130 | -
4-Aminobutyraldehyde:NAD+ oxidoreductase | H2O + NADP + 4-Aminobutanal → 2 H+ + NADPH + GABA | cytosol | 1.2.1.3, 1.1.1.70 | HFBJIN_10130 | -
4-aminobutanal:NAD+ 1-oxidoreductase | H2O + NAD + 4-Aminobutanal → 2 H+ + NADH + GABA | cytosol | 1.2.1.3, 1.1.1.70 | HFBJIN_10130 | -
Indole-3-acetaldehyde:NAD+ oxidoreductase | H2O + NAD + Indoleacetaldehyde ⇌ 2 H+ + NADH + Indoleacetate | cytosol | 1.2.1.3, 1.1.1.70 | HFBJIN_10130 | -
2-Propyn-1-al:NAD+ oxidoreductase | H2O + NAD + 2-Propyn-1-al ⇌ 2 H+ + NADH + Propynoate | cytosol | 1.2.1.3, 1.1.1.70 | HFBJIN_10130 | -
D-Glucuronolactone:NAD+ oxidoreductase | 2 H2O + NAD + Glucurone → 3 H+ + NADH + D-Glucarate | cytosol | 1.2.1.3, 1.1.1.70 | HFBJIN_10130 | -
4-Trimethylammoniobutanal:NAD+ 1-oxidoreductase | H2O + NAD + 4-Trimethylammoniobutanal ⇌ 2 H+ + NADH + gamma-butyrobetaine | cytosol | 1.2.1.3, 1.1.1.70 | HFBJIN_10130 | -
3,4-Dihydroxyphenylacetaldehyde:NAD+ oxidoreductase | H2O + NAD + Protocatechuatealdehyde ⇌ 2 H+ + NADH + Homoprotocatechuate | cytosol | 1.2.1.3, 1.1.1.70 | HFBJIN_10130 | -
(S)-Methylmalonate semialdehyde:NAD+ oxidoreductase | H2O + NAD + 3-Oxo-2-methylpropanoate ⇌ 2 H+ + NADH + Methylmalonate | cytosol | 1.2.1.3, 1.1.1.70 | HFBJIN_10130 | -
Imidazole acetaldehyde:NAD+ oxidoreductase | H2O + NAD + Imidazole acetaldehyde ⇌ 2 H+ + NADH + 4-Imidazoleacetate | cytosol | 1.2.1.3, 1.1.1.70 | HFBJIN_10130 | -
3alpha,7alpha-Dihydroxy-5beta-cholestan-26-al:NAD+ oxidoreductase | H2O + NAD + 3alpha,7alpha-Dihydroxy-5beta-cholestan-26-al ⇌ 2 H+ + NADH + 3alpha,7alpha-Dihydroxy-5beta-cholestanate | cytosol | 1.2.1.3, 1.1.1.70 | HFBJIN_10130 | -
3,4-Dihydroxymandelaldehyde:NAD+ oxidoreductase | H2O + NAD + 3,4-Dihydroxymandelaldehyde ⇌ 2 H+ + NADH + Dihydroxymandelic acid | cytosol | 1.2.1.3, 1.1.1.70 | HFBJIN_10130 | -
3-Methoxy-4-hydroxyphenylglycolaldehyde:NAD+ oxidoreductase | H2O + NAD + 3-Methoxy-4-hydroxyphenylglycolaldehyde ⇌ 2 H+ + NADH + Vanillylmandelic acid | cytosol | 1.2.1.3, 1.1.1.70 | HFBJIN_10130 | -
5-Hydroxyindoleacetaldehyde:NAD+ oxidoreductase | H2O + NAD + 5-Hydroxyindoleacetaldehyde ⇌ 2 H+ + NADH + 5-Hydroxyindoleacetate | cytosol | 1.2.1.3, 1.1.1.70 | HFBJIN_10130 | -
N4-Acetylaminobutanal:NAD+ oxidoreductase | H2O + NAD + N4-Acetylaminobutanal ⇌ 2 H+ + NADH + 4-Acetamidobutanoate | cytosol | 1.2.1.3, 1.1.1.70 | HFBJIN_10130 | -
Chloroacetaldehyde:NAD+ oxidoreductase | H2O + NAD + 2-Chloroethanal ⇌ 2 H+ + NADH + Chloroacetic acid | cytosol | 1.2.1.3, 1.1.1.70 | HFBJIN_10130 | -
Aldehyde:NAD+ oxidoreductase | H2O + NAD + Perillaldehyde ⇌ 2 H+ + NADH + Perillic acid | cytosol | 1.2.1.3, 1.1.1.70 | HFBJIN_10130 | -
1-octanal dehydrogenase (NAD+) | H2O + NAD + octanal ⇌ 2 H+ + NADH + octanoate | cytosol | 1.2.1.3, 1.1.1.70 | HFBJIN_10130 | -
aldehyde dehydrogenase, putative / antiquitin, putative | H2O + NADP + Acetaldehyde → 2 H+ + NADPH + Acetate | cytosol | 1.2.1.3, 1.1.1.70 | HFBJIN_10130 | -
3-Butyn-1-al:NAD+ oxidoreductase | H2O + NAD + 3-Butyn-1-al ⇌ 2 H+ + NADH + 3-Butynoate | cytosol | 1.2.1.3, 1.1.1.70 | HFBJIN_10130 | -
ALDEHYDE DEHYDROGENASE | H2O + NAD + 2-Oxopropanal → 2 H+ + Pyruvate + NADH | cytosol | 1.2.1.3, 1.1.1.70 | HFBJIN_10130 | -